One subsystem of Gut microbiome atlas model msp_0877, a genome-scale metabolic model of Massiliomicrobiota timonensis (metagenomic species pangenome msp_0877): 6 reactions.
The model file names no subsystems; reactions are grouped by the subsystem or pathway that their identifiers have in BiGG, VMH, KEGG or MetaCyc, so a group may be only a fragment of its pathway.

1. ATP:pyridoxal 5'-phosphotransferase, EC 2.7.1.35
   ATP + Pyridoxal -> ADP + Pyridoxal phosphate  (cytosol)

2. Pyridoxine:NADP+ 4-oxidoreductase, EC 1.1.1.65
   NADPH + H+ + Pyridoxal -> NADP + Pyridoxol  (cytosol)

3. ATP:pyridoxal 5'-phosphotransferase, EC 2.7.1.35
   ATP + Pyridoxol -> ADP + Pyridoxine phosphate  (cytosol)

4. ATP:pyridoxal 5'-phosphotransferase, EC 2.7.1.35
   ATP + PM -> ADP + Pyridoxamine phosphate  (cytosol)

5. O-Phospho-4-hydroxy-L-threonine:2-oxoglutarate aminotransferase, EC 2.6.1.52
   2-Oxoglutarate + 4-(Phosphonooxy)-threonine <-> L-Glutamate + 2-Oxo-3-hydroxy-4-phosphobutanoate  (cytosol)

6. O-Phospho-4-hydroxy-L-threonine phospho-lyase (adding water), EC 4.2.3.1
   H2O + 4-(Phosphonooxy)-threonine -> Phosphate + H+ + 4-Hydroxy-L-threonine  (cytosol)

Subsystem: Vitamin B6 metabolism